One carbon pool by folate in Ezakiella massiliensis
Subsystem of 1852374.3 (emmamglass/ProbioticsAndWomensHealth), a genome-scale metabolic model of Ezakiella massiliensis. It holds 15 reactions and 11 genes.
The model file names no subsystems; reactions are grouped by the subsystem or pathway that their identifiers have in BiGG, VMH, KEGG or MetaCyc, so a group may be only a fragment of its pathway.
Identifiers like pmo:Pmob_0241 are KEGG genes, often of other species, which seem to stand in for this genome's matching genes.

reaction | equation | compartment | EC | gene rule | PMID
rxn02283_c: 5-Formyltetrahydrofolate:L-glutamate N-formiminotransferase | 5-Formyltetrahydrofolate + L-Glutamate => Tetrahydrofolate + N-Formyl-L-glutamate + H+ | cytosol | 2.1.2.5 | pmo:Pmob_0241 or acf:AciM339_1462 | -
rxn30128_c: 10-Formyltetrahydrofolate:L-methionyl-tRNA N-formyltransferase | L-Methionyl-tRNA + 10-Formyltetrahydrofolate <=> N-Formylmethionyl-tRNA + H+ + Tetrahydrofolate | cytosol | 2.1.2.9 | ean:Eab7_1776 or sul:SYO3AOP1_0864 | -
rxn31923_c: Formate--Tetrahydrofolate Ligase | ATP + Formate + Tetrahydrofolate <=> ADP + Phosphate + 10-Formyltetrahydrofolate | cytosol | 6.3.4.3 | pbq:C3V37_01650 | -
rxn35246_c: Methenyltetrahydrofolate Cyclohydrolase | 10-Formyltetrahydrofolate + H+ <=> 5-10-Methenyltetrahydrofolate + H2O | cytosol | 3.5.4.9 | pbq:C3V37_07825 | -
rxn32777_c: Methylenetetrahydrofolate Dehydrogenase (Nadp+) | NADPH + 5-10-Methenyltetrahydrofolate <=> NADP + 5-10-Methylenetetrahydrofolate | cytosol | 1.5.1.5 | pbq:C3V37_07825 | -
rxn35343_c: N2-Formyl-N1-(5-phospho-D-ribosyl)glycinamide formyltransferase | 2 H+ + Tetrahydrofolate + N-Formyl-GAR <=> GAR + H2O + 5-10-Methenyltetrahydrofolate | cytosol | 2.1.2.2 | str:Sterm_2111 | -
rxn01654_c: 5-Formiminotetrahydrofolate ammonia-lyase (cyclizing) | 2 H+ + 5-Formiminotetrahydrofolate <=> NH3 + 5-10-Methenyltetrahydrofolate | cytosol | 4.3.1.4 | acf:AciM339_1462 | -
rxn12649_c: 5,6,7,8-Tetrahydrofolate:Nadp+ Oxidoreductase | Folate + 2 NADPH + 2 H+ <=> 2 NADP + Tetrahydrofolate | cytosol | 1.5.1.3 | pbq:C3V37_02860 | -
rxn30104_c: 5,6,7,8-tetrahydrofolate:NADP+ oxidoreductase | NADP + Tetrahydrofolate <=> NADPH + H+ + Dihydrofolate | cytosol | 1.5.1.3 | pbq:C3V37_02860 | -
rxn01601_c: Dihydrofolate:NAD+ oxidoreductase | NAD + Dihydrofolate <=> NADH + H+ + Folate | cytosol | 1.5.1.3 | pbq:C3V37_02860 | -
rxn14120_c: 5,6,7,8-Tetrahydrofolate:NAD+ oxidoreductase | 2 NAD + Tetrahydrofolate <=> 2 NADH + 2 H+ + Folate | cytosol | 1.5.1.3 | pbq:C3V37_02860 | -
rxn01602_c: Dihydrofolate:NADP+ oxidoreductase | NADP + Dihydrofolate <=> NADPH + H+ + Folate | cytosol | 1.5.1.3 | pbq:C3V37_02860 | -
rxn32434_c: 5,6,7,8-Tetrahydrofolate:NAD+ oxidoreductase | NADH + H+ + Dihydrofolate <=> NAD + Tetrahydrofolate | cytosol | 1.5.1.3 | pbq:C3V37_02860 | -
rxn32228_c: 5-Formyltetrahydrofolate Cyclo-Ligase | ATP + 5-Formyltetrahydrofolate => ADP + Phosphate + 5-10-Methenyltetrahydrofolate | cytosol | 6.3.3.2 | carg:RSJ17_04960 or lpil:LIP_0154 | -
rxn24149_c: RXN-6321 | H+ + 5-Formyltetrahydrofolate => H2O + 5-10-Methenyltetrahydrofolate | cytosol | 2.1.2.10 | pbq:C3V37_00425 | -